One subsystem of AGORA2 Lactobacillus paracasei subsp paracasei Lpp226, a genome-scale metabolic model of Lactobacillus paracasei subsp paracasei Lpp226, version 2.01: 9 reactions and 15 genes.
Reactions are grouped by the subsystem they have in other AGORA2 strains.

1. 2,2-iminodipropanoate:NAD+ oxidoreductase (L-alanine-forming)
   Alanopine + H2O + NAD+ ⇌ L-alanine + H+ + NADH + Pyruvate  (cytoplasm)
   Genes: WP_003563579.1

2. 2,3-diaminopropanoate ammonia-lyase
   2,3-diaminopropionate + H2O ⇌ 2 Ammonium + Pyruvate  (cytoplasm)
   Genes: WP_003566907.1

3. N-(D-1-carboxyethyl)-beta-alanine:NAD+ oxidoreductase(beta-alanine-forming)
   beta-Alanopine + H2O + NAD+ ⇌ beta-alanine + H+ + NADH + Pyruvate  (cytoplasm)
   Genes: WP_003579093.1 or LPP226_RS09640

4. beta-Alanyl-N(pai)-methyl-L-histidine hydrolase
   Anserine + H2O ⇌ 3-Methylhistidine + beta-alanine  (cytoplasm)
   Genes: LPP226_RS13185

5. N-Acetyl-beta-alanine amidohydrolase
   H2O + N-Acetyl-beta-alanine ⇌ Acetate + beta-alanine  (cytoplasm)
   Genes: LPP226_RS04215 or LPP226_RS03280 or WP_003575514.1 or WP_003573361.1

6. Aminobutyraldehyde Dehydrogenase, EC 1.2.1.-, 1.2.1.19, 1.2.1.3
   4-Aminobutanal + H2O + NAD+ → 4-Aminobutanoate + 2 H+ + NADH  (cytoplasm)
   Genes: WP_012491957.1 or LPP226_RS12065 or WP_016388701.1 or LPP226_RS03010

7. 4-Aminobutyraldehyde:nad[c]+ oxidoreductase, EC 1.2.1.3
   4-Aminobutanal + H2O + NADP+ ⇌ 4-Aminobutanoate + 2 H+ + NADPH  (cytoplasm)
   Genes: WP_012491957.1

8. beta-Alanyl-CoA cmmonia-lyase
   beta-Alanyl-CoA ⇌ H+ + Ammonium + acryloyl-CoA(4-)  (cytoplasm)
   Genes: LPP226_RS02605 or WP_003568204.1

9. Beta-Aminopropion Aldehyde:NAD+ Oxidoreductase
   beta-Aminopropion aldehyde + H2O + NAD+ → beta-alanine + 2 H+ + NADH  (cytoplasm)
   Genes: WP_012491957.1 or LPP226_RS03010

Genes: WP_003563579.1, WP_003566907.1, WP_012491957.1, LPP226_RS12065, WP_016388701.1, LPP226_RS03010, LPP226_RS02605, WP_003568204.1, LPP226_RS13185, WP_003579093.1, LPP226_RS09640, LPP226_RS04215, LPP226_RS03280, WP_003575514.1, WP_003573361.1

Subsystem: Beta-alanine metabolism